One subsystem of Prevotella_9 (cgj-tang/MAMBO_MCMC_run), a genome-scale metabolic model of an organism or community that the file does not name: 10 reactions and 12 genes.
The model file names no subsystems; reactions are grouped by the subsystem or pathway that their identifiers have in BiGG, VMH, KEGG or MetaCyc, so a group may be only a fragment of its pathway.

- Maltose + Amylotriose <=> D-Glucose + Maltotetraose in the cytosol_0. Amylomaltase (maltotriose) (EC 2.4.1.25, 2.4.1.8, 3.2.1.20), encoded by kb|g.2934.peg.2424.
- H2O + TRHL <=> 2 D-Glucose in the cytosol_0. alpha,alpha-Trehalose glucohydrolase (EC 3.2.1.28), encoded by kb|g.2934.peg.5.
- Maltose + Maltotetraose <=> D-Glucose + Maltopentaose in the cytosol_0. Amylomaltase (maltotetraose) (EC 2.4.1.25, 2.4.1.8, 3.2.1.20), encoded by kb|g.2934.peg.2424.
- Maltose + Maltopentaose <=> D-Glucose + Maltohexaose in the cytosol_0. Amylomaltase (maltopentaose) (EC 2.4.1.25, 2.4.1.8, 3.2.1.20), encoded by kb|g.2934.peg.2424.
- H2O + CELB => 2 D-Glucose in the cytosol_0. 1,4-beta-D-Glucan glucohydrolase (EC 3.2.1.21, 3.2.1.74), encoded by (kb|g.2934.peg.709) or (kb|g.2934.peg.437) or (kb|g.2934.peg.930).
- H2O + CELB => 2 beta-D-Glucose in the cytosol_0. beta-D-Glucoside glucohydrolase (EC 3.2.1.21), encoded by ((kb|g.2934.peg.709) or (kb|g.2934.peg.437) or (kb|g.2934.peg.930)) or (kb|g.2934.peg.209).
- beta-D-Glucose 1-phosphate <=> beta-D-Glucose 6-phosphate in the cytosol_0. beta-D-Glucose 1-phosphate 1,6-phosphomutase (EC 5.4.2.6), encoded by kb|g.2934.peg.36.
- H2O + 6-Phosphosucrose <=> D-glucose-6-phosphate + D-Fructose in the cytosol_0. Sucrose 6-phosphate fructohydrolase (EC 3.2.1.26), encoded by kb|g.2934.peg.1352.
- H2O + Trehalose 6-phosphate <=> Phosphate + H+ + TRHL in the cytosol_0. Trehalose-6-phosphate phosphohydrolase (EC 3.1.3.12), encoded by kb|g.2934.peg.485.
- H2O + Maltose => 2 D-Glucose in the cytosol_0. alpha-D-Glucoside glucohydrolase (EC 3.2.1.20), encoded by (kb|g.2934.peg.1029) or ((kb|g.2934.peg.2355) or (kb|g.2934.peg.144)).

Subsystem: Starch and sucrose metabolism